Pathway: Metabolic pathways - Listeria monocytogenes J1-220 (serotype 4b) (part 5 of 6)
KEGG pathway lmoz01100
Organism: Listeria monocytogenes J1-220 (serotype 4b) (Prokaryotes > Bacteria > Bacilli > Listeria)
Projected from a reference pathway through KEGG orthologs, so not all of it need apply to this organism.
Only part of this genome's gene assignments is listed here.

## Further reactions
Deoxyguanosine <=> Guanine. Deoxyguanosine + Orthophosphate <=> Guanine + 2-Deoxy-D-ribose 1-phosphate (R01969, EC 2.4.2.1). Catalysed by purine-nucleoside phosphorylase: LM1816_12012; purine-nucleoside phosphorylase: deoD.
GTP <=> dGTP. GTP + Formate <=> dGTP + CO2 + H2O (R11633, EC 1.1.98.6). Catalysed by ribonucleoside-triphosphate reductase (formate): nrdD (LM1816_09135).
Dihydrofolate <=> Folate. Dihydrofolate + NAD+ <=> Folate + NADH + H+ (R02235, EC 1.5.1.3). Catalysed by dihydrofolate reductase: LM1816_11567.
Folate <=> Tetrahydrofolate. Tetrahydrofolate + 2 NAD+ <=> Folate + 2 NADH + 2 H+ (R00937, EC 1.5.1.3). Catalysed by dihydrofolate reductase: LM1816_11567.
Folinic acid <=> 5,10-Methenyltetrahydrofolate. ATP + Folinic acid + H+ <=> ADP + Orthophosphate + 5,10-Methenyltetrahydrofolate (R02301, EC 6.3.3.2). Catalysed by 5-formyltetrahydrofolate cyclo-ligase: LM1816_15352.
Tetrahydrofolate <=> 10-Formyltetrahydrofolate. L-Methionyl-tRNA + 10-Formyltetrahydrofolate <=> Tetrahydrofolate + N-Formylmethionyl-tRNA (R03940, EC 2.1.2.9). Catalysed by methionyl-tRNA formyltransferase: LM1816_11297.
Tetrahydrofolate <=> 5,10-Methenyltetrahydrofolate. 5'-Phosphoribosylglycinamide + 5,10-Methenyltetrahydrofolate + H2O <=> 5'-Phosphoribosyl-N-formylglycinamide + Tetrahydrofolate (R04326, EC 2.1.2.2). Catalysed by phosphoribosylglycinamide formyltransferase 1: purN.
Folate <=> Tetrahydrofolate. Tetrahydrofolate + 2 NADP+ <=> Folate + 2 NADPH + 2 H+ (R00940, EC 1.5.1.3). Catalysed by dihydrofolate reductase: LM1816_11567.
Dihydrofolate <=> Folate. Dihydrofolate + NADP+ <=> Folate + NADPH + H+ (R02236, EC 1.5.1.3). Catalysed by dihydrofolate reductase: LM1816_11567.
L-Methionine <=> Methanethiol. O-Acetyl-L-homoserine + Methanethiol <=> L-Methionine + Acetate (R00651, EC 2.5.1.49). Catalysed by O-acetylhomoserine (thiol)-lyase: LM1816_10037.
Adenosine <=> Adenine. Adenosine + Orthophosphate <=> Adenine + alpha-D-Ribose 1-phosphate (R01561, EC 2.4.2.1). Catalysed by purine-nucleoside phosphorylase: LM1816_12012; purine-nucleoside phosphorylase: deoD.
AMP <=> Adenine. AMP + Diphosphate <=> Adenine + 5-Phospho-alpha-D-ribose 1-diphosphate (R00190, EC 2.4.2.7). Catalysed by adenine phosphoribosyltransferase: LM1816_06535.
dATP <=> dADP. dATP + Pyruvate <=> dADP + Phosphoenolpyruvate (R01138, EC 2.7.1.40). Catalysed by pyruvate kinase: pyk.
dADP <=> dAMP. ATP + dAMP <=> ADP + dADP (R01547, EC 2.7.4.3). Catalysed by adenylate kinase: LM1816_02062.
dAMP <=> Deoxyadenosine. dAMP + H2O <=> Deoxyadenosine + Orthophosphate (R02088, EC 3.1.3.5). Catalysed by 5'-nucleotidase: LM1816_16690.
Deoxyadenosine <=> Adenine. Deoxyadenosine + Orthophosphate <=> Adenine + 2-Deoxy-D-ribose 1-phosphate (R02557, EC 2.4.2.1). Catalysed by purine-nucleoside phosphorylase: LM1816_12012; purine-nucleoside phosphorylase: deoD.
ATP <=> dATP. ATP + Formate <=> dATP + CO2 + H2O (R11634, EC 1.1.98.6). Catalysed by ribonucleoside-triphosphate reductase (formate): nrdD.
Methanesulfonic acid <=> Sulfite. Methanesulfonic acid + Reduced FMN + Oxygen <=> FMN + Sulfite + H2O + Formaldehyde (R10206, EC 1.14.14.34, 1.14.14.5). Catalysed by FMN reductase: ssuE (LM1816_13542).
L-Methionine <=> L-Methionine S-oxide. L-Methionine + Thioredoxin disulfide + H2O <=> L-Methionine S-oxide + Thioredoxin (R02025, EC 1.8.4.14). Catalysed by L-methionine (R)-S-oxide reductase: LM1816_09327.
Cob(I)yrinate a,c diamide <=> Adenosyl cobyrinate a,c diamide. Cob(I)yrinate a,c diamide + ATP <=> Adenosyl cobyrinate a,c diamide + Triphosphate (R05220, EC 2.5.1.17). Catalysed by cob(I)alamin adenosyltransferase: LM1816_08488.
1-(5'-Phosphoribosyl)-5-amino-4-imidazolecarboxamide <=> 5-Amino-4-imidazolecarboxyamide. 1-(5'-Phosphoribosyl)-5-amino-4-imidazolecarboxamide + Diphosphate <=> 5-Amino-4-imidazolecarboxyamide + 5-Phospho-alpha-D-ribose 1-diphosphate (R04378, EC 2.4.2.7). Catalysed by adenine phosphoribosyltransferase: LM1816_06535.
Hypoxanthine <=> Adenine. Adenine + H2O <=> Hypoxanthine + Ammonia (R01244, EC 3.5.4.2). Catalysed by adenine deaminase: ade (LM1816_07302).
Hypoxanthine <=> Deoxyinosine. Deoxyinosine + Orthophosphate <=> Hypoxanthine + 2-Deoxy-D-ribose 1-phosphate (R02748, EC 2.4.2.1). Catalysed by purine-nucleoside phosphorylase: LM1816_12012; purine-nucleoside phosphorylase: deoD.
IMP <=> Hypoxanthine. IMP + Diphosphate <=> Hypoxanthine + 5-Phospho-alpha-D-ribose 1-diphosphate (R01132, EC 2.4.2.8). Catalysed by bifunctional protein TilS/HprT: LM1816_20210.
Dimethylallyl diphosphate <=> tRNA containing 6-isopentenyladenosine. Dimethylallyl diphosphate + tRNA adenine <=> Diphosphate + tRNA containing 6-isopentenyladenosine (R01122, EC 2.5.1.75). Catalysed by tRNA dimethylallyltransferase: miaA (LM1816_15127).
3-Methyl-2-oxobutanoic acid <=> [Dihydrolipoyllysine-residue (2-methylpropanoyl)transferase] S-(2-methylpropanoyl)dihydrolipoyllysine. 3-Methyl-2-oxobutanoic acid + Enzyme N6-(lipoyl)lysine <=> [Dihydrolipoyllysine-residue (2-methylpropanoyl)transferase] S-(2-methylpropanoyl)dihydrolipoyllysine + CO2 (R01701, EC 1.2.4.4). Catalysed by 2-oxoisovalerate dehydrogenase E1 component subunit alpha: LM1816_15557; 2-oxoisovalerate dehydrogenase E1 component subunit beta: LM1816_15562.
2-Oxobutanoate <=> Propanoyl-CoA. 2-Oxobutanoate + CoA <=> Propanoyl-CoA + Formate (R06987, EC 2.3.1.54). Catalysed by formate C-acetyltransferase: pflB.
2-Oxobutanoate <=> 2-(alpha-Hydroxypropyl)thiamine diphosphate. 2-Oxobutanoate + Thiamin diphosphate <=> 2-(alpha-Hydroxypropyl)thiamine diphosphate + CO2 (R10996, EC 1.2.4.4). Catalysed by 2-oxoisovalerate dehydrogenase E1 component subunit alpha: LM1816_15557; 2-oxoisovalerate dehydrogenase E1 component subunit beta: LM1816_15562.
2-(alpha-Hydroxypropyl)thiamine diphosphate <=> Enzyme N6-(S-propyldihydrolipoyl)lysine. 2-(alpha-Hydroxypropyl)thiamine diphosphate + Enzyme N6-(lipoyl)lysine <=> Enzyme N6-(S-propyldihydrolipoyl)lysine + Thiamin diphosphate (R10997, EC 1.2.4.4). Catalysed by 2-oxoisovalerate dehydrogenase E1 component subunit alpha: LM1816_15557; 2-oxoisovalerate dehydrogenase E1 component subunit beta: LM1816_15562.
(S)-3-Methyl-2-oxopentanoic acid <=> [Dihydrolipoyllysine-residue (2-methylpropanoyl)transferase] S-(2-methylbutanoyl)dihydrolipoyllysine. (S)-3-Methyl-2-oxopentanoic acid + Enzyme N6-(lipoyl)lysine <=> [Dihydrolipoyllysine-residue (2-methylpropanoyl)transferase] S-(2-methylbutanoyl)dihydrolipoyllysine + CO2 (R04225, EC 1.2.4.4). Catalysed by 2-oxoisovalerate dehydrogenase E1 component subunit alpha: LM1816_15557; 2-oxoisovalerate dehydrogenase E1 component subunit beta: LM1816_15562.
(S)-2-Methylbutanoyl-CoA <=> [Dihydrolipoyllysine-residue (2-methylpropanoyl)transferase] S-(2-methylbutanoyl)dihydrolipoyllysine. (S)-2-Methylbutanoyl-CoA + Enzyme N6-(dihydrolipoyl)lysine <=> CoA + [Dihydrolipoyllysine-residue (2-methylpropanoyl)transferase] S-(2-methylbutanoyl)dihydrolipoyllysine (R03174, EC 2.3.1.168). Catalysed by 2-oxoisovalerate dehydrogenase E2 component (dihydrolipoyl transacylase): LM1816_15567.
D-Fructose <=> D-Fructose 6-phosphate. ATP + D-Fructose <=> ADP + D-Fructose 6-phosphate (R00760, EC 2.7.1.4). Catalysed by fructokinase: LM1816_04943.
D-Fructose 1-phosphate <=> Glycerone phosphate. D-Fructose 1-phosphate <=> Glycerone phosphate + D-Glyceraldehyde (R02568, EC 4.1.2.13). Catalysed by fructose-bisphosphate aldolase, class II: LM1816_05643, LM1816_07778, LM1816_19330.
D-Fructose 1-phosphate <=> D-Fructose 1,6-bisphosphate. ATP + D-Fructose 1-phosphate <=> ADP + D-Fructose 1,6-bisphosphate (R13203, EC 2.7.1.56). Catalysed by 1-phosphofructokinase: LM1816_07543, pfkB (LM1816_17085).
D-Mannose <=> D-Mannose 6-phosphate. Protein N(pi)-phospho-L-histidine + D-Mannose <=> Protein histidine + D-Mannose 6-phosphate (R02630, EC 2.7.1.191). Catalysed by mannose PTS system EIIA component: LM1816_00820, LM1816_03572, LM1816_12217; mannose PTS system EIIAB component: manX (LM1816_04067); mannose PTS system EIIC component: LM1816_00810, LM1816_03582, LM1816_04072; mannose PTS system EIID component: manZ (LM1816_00805), LM1816_03587, LM1816_04077.
D-Fructose <=> D-Fructose 1-phosphate. Protein N(pi)-phospho-L-histidine + D-Fructose <=> Protein histidine + D-Fructose 1-phosphate (R03232, EC 2.7.1.202). Catalysed by fructose PTS system EIIA component: LM1816_01527, LM1816_01662, LM1816_07793, LM1816_18230, LM1816_18415; fructose PTS system EIIB component: LM1816_01532, LM1816_01667, LM1816_07788; fructose PTS system EIIBC or EIIC component: LM1816_01537, LM1816_01672, LM1816_07783, LM1816_13452, LM1816_18235, LM1816_19755.
alpha-D-Glucose <=> beta-D-Glucose (R01602, EC 5.1.3.3). Catalysed by aldose 1-epimerase: LM1816_14692.
beta-D-Glucose <=> beta-D-Glucose 6-phosphate. ATP + beta-D-Glucose <=> ADP + beta-D-Glucose 6-phosphate (R01600, EC 2.7.1.2). Catalysed by glucokinase: LM1816_15372.
alpha-D-Glucose <=> Dextrin. Dextrin + H2O <=> D-Glucose + Dextrin (R01791, EC 3.2.1.10). Catalysed by oligo-1,6-glucosidase: LM1816_04542, LM1816_08985.
alpha-D-Glucose 6-phosphate <=> alpha-D-Glucose. Protein N(pi)-phospho-L-histidine + D-Glucose <=> Protein histidine + alpha-D-Glucose 6-phosphate (R02738, EC 2.7.1.199). Catalysed by sugar PTS system EIIA component: LM1816_14587.
CMP <=> Cytidine. CMP + H2O <=> Cytidine + Orthophosphate (R00511, EC 3.1.3.5). Catalysed by 5'-nucleotidase: LM1816_16690.
Cytidine <=> Uridine. Cytidine + H2O <=> Uridine + Ammonia (R01878, EC 3.5.4.5). Catalysed by cytidine deaminase: LM1816_06195.
Uracil <=> Pseudouridine 5'-phosphate. Uracil + D-Ribose 5-phosphate <=> Pseudouridine 5'-phosphate + H2O (R01055, EC 4.2.1.70). Catalysed by pseudouridylate synthase: LM1816_13482.
Cytidine <=> Cytosine. Cytidine + Orthophosphate <=> Cytosine + alpha-D-Ribose 1-phosphate (R02296, EC 2.4.2.2). Catalysed by pyrimidine-nucleoside phosphorylase: LM1816_12192.
CMP <=> Cytidine. ATP + Cytidine <=> ADP + CMP (R00513, EC 2.7.1.48). Catalysed by uridine kinase: LM1816_06390.
CMP <=> Cytidine. UTP + Cytidine <=> UDP + CMP (R00516). Catalysed by uridine kinase: LM1816_06390.
CMP <=> Cytidine. GTP + Cytidine <=> GDP + CMP (R00517, EC 2.7.1.48). Catalysed by uridine kinase: LM1816_06390.
CMP <=> Cytidine. dATP + Cytidine <=> dADP + CMP (R01548). Catalysed by uridine kinase: LM1816_06390.
CMP <=> Cytidine. dGTP + Cytidine <=> dGDP + CMP (R02091). Catalysed by uridine kinase: LM1816_06390.
CMP <=> Cytidine. dCTP + Cytidine <=> dCDP + CMP (R02371). Catalysed by uridine kinase: LM1816_06390.
CMP <=> Cytidine. dUTP + Cytidine <=> dUDP + CMP (R02372). Catalysed by uridine kinase: LM1816_06390.
CDP <=> CMP. ATP + CMP <=> ADP + CDP (R00512, EC 2.7.4.25). Catalysed by CMP/dCMP kinase: LM1816_11932.
dUDP <=> dUMP. ATP + dUMP <=> ADP + dUDP (R02098, EC 2.7.4.9). Catalysed by dTMP kinase: LM1816_02507.
dUMP <=> dCMP. dCMP + H2O <=> dUMP + Ammonia (R01663, EC 3.5.4.12). Catalysed by dCMP deaminase: LM1816_06305.
dUTP <=> UTP. UTP + Formate <=> dUTP + CO2 + H2O (R11635, EC 1.1.98.6). Catalysed by ribonucleoside-triphosphate reductase (formate): nrdD.
CTP <=> dCTP. CTP + Formate <=> dCTP + CO2 + H2O (R11636, EC 1.1.98.6). Catalysed by ribonucleoside-triphosphate reductase (formate): nrdD.
D-Lysine <=> 6-Amino-2-oxohexanoate. D-Lysine + 2-Oxo acid <=> 6-Amino-2-oxohexanoate + D-Amino acid (R02851, EC 2.6.1.21). Catalysed by D-alanine transaminase: dat.
L-Serine <=> Dehydroalanine. L-Serine <=> Dehydroalanine + H2O (R00590, EC 4.3.1.17). Catalysed by L-serine dehydratase: sdaAB, sdaAA.
L-Serine <=> 5,10-Methylenetetrahydromethanopterin. L-Serine + 5,6,7,8-Tetrahydromethanopterin <=> 5,10-Methylenetetrahydromethanopterin + Glycine + H2O (R09099, EC 2.1.2.1). Catalysed by glycine hydroxymethyltransferase: LM1816_19700.
Chitin <=> N-Acetyl-D-glucosamine. Chitin + H2O <=> N-Acetyl-D-glucosamine + Chitin (R01206, EC 3.2.1.14). Catalysed by chitinase: LM1816_11617, LM1816_16695.
Chitin <=> Chitobiose. Chitin + H2O <=> Chitobiose + Chitin (R02334, EC 3.2.1.14). Catalysed by chitinase: LM1816_11617, LM1816_16695.
Uroporphyrinogen I <=> Coproporphyrinogen I. Uroporphyrinogen I <=> Coproporphyrinogen I + 4 CO2 (R04972, EC 4.1.1.37). Catalysed by uroporphyrinogen decarboxylase: hemE.
Heme <=> Heme O. Heme + H2O + trans,trans-Farnesyl diphosphate <=> Heme O + Diphosphate (R07411, EC 2.5.1.141). Catalysed by heme o synthase: LM1816_17340.
Heme O <=> Heme A. Heme O + H2O + 2 Acceptor <=> Heme A + 2 Reduced acceptor (R07412, EC 1.17.99.9). Catalysed by heme a synthase: LM1816_13272.
Hydroxyproline <=> L-1-Pyrroline-3-hydroxy-5-carboxylate. Hydroxyproline + NAD+ <=> L-1-Pyrroline-3-hydroxy-5-carboxylate + NADH + H+ (R03291, EC 1.5.1.2). Catalysed by pyrroline-5-carboxylate reductase: proC, LM1816_04763.
Hydroxyproline <=> L-1-Pyrroline-3-hydroxy-5-carboxylate. Hydroxyproline + NADP+ <=> L-1-Pyrroline-3-hydroxy-5-carboxylate + NADPH + H+ (R03293, EC 1.5.1.2). Catalysed by pyrroline-5-carboxylate reductase: proC, LM1816_04763.
alpha-D-Ribose 1-phosphate <=> D-Ribose 5-phosphate (R01057, EC 5.4.2.2, 5.4.2.7). Catalysed by phosphoglucomutase: LM1816_14687; phosphopentomutase: deoB (LM1816_12017).
UMP <=> Uridine. UMP + H2O <=> Uridine + Orthophosphate (R00963, EC 3.1.3.5). Catalysed by 5'-nucleotidase: LM1816_16690.
UMP <=> Uracil. UMP + Diphosphate <=> Uracil + 5-Phospho-alpha-D-ribose 1-diphosphate (R00966, EC 2.4.2.9). Catalysed by uracil phosphoribosyltransferase: LM1816_15832; pyrimidine operon attenuation protein / uracil phosphoribosyltransferase: pyrR (LM1816_11392).
UMP <=> Uridine. UTP + Uridine <=> UDP + UMP (R00967). Catalysed by uridine kinase: LM1816_06390.
UMP <=> Uridine. GTP + Uridine <=> GDP + UMP (R00968, EC 2.7.1.48). Catalysed by uridine kinase: LM1816_06390.
UMP <=> Uridine. ITP + Uridine <=> IDP + UMP (R00970). Catalysed by uridine kinase: LM1816_06390.
UMP <=> Uridine. dGTP + Uridine <=> dGDP + UMP (R01880). Catalysed by uridine kinase: LM1816_06390.
UMP <=> Uridine. dTTP + Uridine <=> dTDP + UMP (R02097). Catalysed by uridine kinase: LM1816_06390.
UMP <=> Uridine. dCTP + Uridine <=> dCDP + UMP (R02327). Catalysed by uridine kinase: LM1816_06390.
UMP <=> Uridine. dUTP + Uridine <=> dUDP + UMP (R02332). Catalysed by uridine kinase: LM1816_06390.
Thiamin diphosphate <=> Thiamin monophosphate. Thiamin diphosphate + H2O <=> Thiamin monophosphate + Orthophosphate (R00615, EC 3.6.1.-). Catalysed by ribosome biogenesis GTPase / thiamine phosphate phosphatase: rsgA.
Thiamin diphosphate <=> Thiamin triphosphate. Thiamin diphosphate + ADP <=> Thiamin triphosphate + AMP (R11319, EC 2.7.4.3). Catalysed by adenylate kinase: LM1816_02062.
1-Phosphatidyl-D-myo-inositol <=> Inositol 1-phosphate. 1-Phosphatidyl-D-myo-inositol + H2O <=> Inositol 1-phosphate + 1,2-Diacyl-sn-glycerol (R03332, EC 3.1.4.3, 4.6.1.13). Catalysed by phospholipase C: plcB (LM1816_04672); 1-phosphatidylinositol phosphodiesterase: plcA (LM1816_04642).
Inositol 1-phosphate <=> myo-Inositol. Inositol 1-phosphate + H2O <=> myo-Inositol + Orthophosphate (R01185, EC 3.1.3.25). Catalysed by myo-inositol-1(or 4)-monophosphatase: LM1816_12582.
3D-3,5/4-Trihydroxycyclohexane-1,2-dione <=> 5-Deoxy-D-glucuronate. 3D-3,5/4-Trihydroxycyclohexane-1,2-dione + H2O <=> 5-Deoxy-D-glucuronate (R08603, EC 3.7.1.22). Catalysed by 3D-(3,5/4)-trihydroxycyclohexane-1,2-dione acylhydrolase (decyclizing): iolD (LM1816_16505).
5-Deoxy-D-glucuronate <=> 2-Deoxy-5-keto-D-gluconic acid (R08503, EC 5.3.1.30). Catalysed by 5-deoxy-glucuronate isomerase: iolB (LM1816_01372).
Links Menaquinol and Menaquinone. 2 Menaquinol + Oxygen + n H+ <=> 2 Menaquinone + 2 H2O + n H+ (R09492, EC 7.1.1.5). Catalysed by cytochrome aa3-600 menaquinol oxidase subunit II: qoxA (LM1816_03517); cytochrome aa3-600 menaquinol oxidase subunit I: qoxB (LM1816_03527); cytochrome aa3-600 menaquinol oxidase subunit III: qoxC (LM1816_03532); cytochrome aa3-600 menaquinol oxidase subunit IV: qoxD (LM1816_03537).
Menaquinone <=> Menaquinol. Menaquinone + H+ + NADH <=> Menaquinol + NAD+ (R02964, EC 1.6.5.2). Catalysed by NAD(P)H dehydrogenase (quinone): LM1816_17520; NAD(P)H dehydrogenase (quinone): LM1816_01777.
2-Polyprenyl-6-methoxy-1,4-benzoquinone <=> 2-Polyprenyl-3-methyl-6-methoxy-1,4-benzoquinone. 2-Polyprenyl-6-methoxy-1,4-benzoquinone + S-Adenosyl-L-methionine <=> 2-Polyprenyl-3-methyl-6-methoxy-1,4-benzoquinone + S-Adenosyl-L-homocysteine (R08774). Catalysed by demethylmenaquinone methyltransferase / 2-methoxy-6-polyprenyl-1,4-benzoquinol methylase: menG.
Links Ubiquinol and Ubiquinone. 2 Ubiquinol + Oxygen + 4 H+ <=> 2 Ubiquinone + 2 H2O + 4 H+ (R11325, EC 7.1.1.7). Catalysed by cytochrome bd ubiquinol oxidase subunit I: LM1816_02657; cytochrome bd ubiquinol oxidase subunit II: cydB (LM1816_02652).
meso-2,6-Diaminoheptanedioate <=> UDP-N-acetylmuramoyl-L-alanyl-gamma-D-glutamyl-meso-2,6-diaminopimelate. ATP + UDP-N-acetylmuramoyl-L-alanyl-D-glutamate + meso-2,6-Diaminoheptanedioate <=> ADP + Orthophosphate + UDP-N-acetylmuramoyl-L-alanyl-gamma-D-glutamyl-meso-2,6-diaminopimelate (R02788, EC 6.3.2.13). Catalysed by UDP-N-acetylmuramoyl-L-alanyl-D-glutamate--2,6-diaminopimelate ligase: LM1816_01192.
UDP-N-acetylmuramoyl-L-alanyl-gamma-D-glutamyl-meso-2,6-diaminopimelate <=> UDP-N-acetylmuramoyl-L-alanyl-D-glutamyl-6-carboxy-L-lysyl-D-alanyl-D-alanine. ATP + UDP-N-acetylmuramoyl-L-alanyl-gamma-D-glutamyl-meso-2,6-diaminopimelate + D-Alanyl-D-alanine <=> ADP + Orthophosphate + UDP-N-acetylmuramoyl-L-alanyl-D-glutamyl-6-carboxy-L-lysyl-D-alanyl-D-alanine (R04617, EC 6.3.2.10). Catalysed by UDP-N-acetylmuramoyl-tripeptide--D-alanyl-D-alanine ligase: murF (LM1816_16305).
UDP-N-acetylmuramoyl-L-alanyl-D-glutamyl-6-carboxy-L-lysyl-D-alanyl-D-alanine <=> Undecaprenyl-diphospho-N-acetylmuramoyl-L-alanyl-D-glutamyl-meso-2,6-diaminopimeloyl-D-alanyl-D-alanine. UDP-N-acetylmuramoyl-L-alanyl-D-glutamyl-6-carboxy-L-lysyl-D-alanyl-D-alanine + di-trans,poly-cis-Undecaprenyl phosphate <=> UMP + Undecaprenyl-diphospho-N-acetylmuramoyl-L-alanyl-D-glutamyl-meso-2,6-diaminopimeloyl-D-alanyl-D-alanine (R05630, EC 2.7.8.13). Catalysed by phospho-N-acetylmuramoyl-pentapeptide-transferase: LM1816_17365.
Undecaprenyl-diphospho-N-acetylmuramoyl-L-alanyl-D-glutamyl-meso-2,6-diaminopimeloyl-D-alanyl-D-alanine <=> Undecaprenyl-diphospho-N-acetylmuramoyl-(N-acetylglucosamine)-L-alanyl-D-glutamyl-meso-2,6-diaminopimeloyl-D-alanyl-D-alanine. Undecaprenyl-diphospho-N-acetylmuramoyl-L-alanyl-D-glutamyl-meso-2,6-diaminopimeloyl-D-alanyl-D-alanine + UDP-N-acetyl-alpha-D-glucosamine <=> Undecaprenyl-diphospho-N-acetylmuramoyl-(N-acetylglucosamine)-L-alanyl-D-glutamyl-meso-2,6-diaminopimeloyl-D-alanyl-D-alanine + UDP (R05032, EC 2.4.1.227). Catalysed by UDP-N-acetylglucosamine--N-acetylmuramyl-(pentapeptide) pyrophosphoryl-undecaprenol N-acetylglucosamine transferase: murG (LM1816_17370).
Sucrose <=> D-Glucose + D-Fructose. Sucrose + H2O <=> D-Fructose + D-Glucose (R00801, EC 3.2.1.10, 3.2.1.20). Catalysed by oligo-1,6-glucosidase: LM1816_04542, LM1816_08985; alpha-glucosidase: LM1816_16655.
Sucrose <=> D-Glucose 1-phosphate. Sucrose + Orthophosphate <=> D-Fructose + D-Glucose 1-phosphate (R00803, EC 2.4.1.7). Catalysed by sucrose phosphorylase: gtfA (LM1816_18055).
alpha,alpha'-Trehalose 6-phosphate <=> D-Glucose. H2O + alpha,alpha'-Trehalose 6-phosphate <=> D-Glucose + D-Glucose 6-phosphate (R00837, EC 3.2.1.93). Catalysed by trehalose-6-phosphate hydrolase: LM1816_05213, treC (LM1816_17835).
Cellobiose <=> D-Glucose. Cellobiose + H2O <=> 2 D-Glucose (R00306, EC 3.2.1.21). Catalysed by beta-glucosidase: LM1816_03032, LM1816_07222; beta-glucosidase: LM1816_18240.
Cellodextrin <=> Cellobiose. Cellodextrin + (n-2) H2O <=> (n-2) D-Glucose + Cellobiose (R02887, EC 3.2.1.21). Catalysed by beta-glucosidase: LM1816_03032, LM1816_07222; beta-glucosidase: LM1816_18240.
beta-D-Glucoside <=> D-Glucose. beta-D-Glucoside + H2O <=> D-Glucose + ROH (R03527, EC 3.2.1.21). Catalysed by beta-glucosidase: LM1816_03032, LM1816_07222; beta-glucosidase: LM1816_18240.
L-Xylulose <=> L-Xylulose 1-phosphate. ATP + L-Xylulose <=> ADP + L-Xylulose 1-phosphate (R01902, EC 2.7.1.5). Catalysed by rhamnulokinase: rhaB (LM1816_03387).
L-Xylulose 1-phosphate <=> Glycolaldehyde. L-Xylulose 1-phosphate <=> Glycerone phosphate + Glycolaldehyde (R01785, EC 4.1.2.19). Catalysed by rhamnulose-1-phosphate aldolase: rhaD (LM1816_03377).
O-Succinyl-L-homoserine <=> 2-Oxobutanoate. O-Succinyl-L-homoserine + H2O <=> 2-Oxobutanoate + Succinate + Ammonia (R00999, EC 2.5.1.48). Catalysed by cystathionine gamma-synthase: LM1816_09797.
O-Succinyl-L-homoserine <=> L-Homocysteine. O-Succinyl-L-homoserine + Hydrogen sulfide <=> L-Homocysteine + Succinate (R01288, EC 2.5.1.48). Catalysed by cystathionine gamma-synthase: LM1816_09797.
(Indol-3-yl)acetamide <=> Indole-3-acetate. (Indol-3-yl)acetamide + H2O <=> Indole-3-acetate + Ammonia (R03096, EC 3.5.1.4). Catalysed by amidase: LM1816_02012, LM1816_18530.
3-Hydroxyanthranilate <=> Cinnavalininate. 2 3-Hydroxyanthranilate + 4 Oxygen <=> Cinnavalininate + 2 Superoxide + 2 Hydrogen peroxide + 2 H+ (R02670, EC 1.11.1.6). Catalysed by catalase: LM1816_03057.
Nicotinate D-ribonucleotide <=> Nicotinate. Nicotinate D-ribonucleotide + Diphosphate + ADP + Orthophosphate <=> Nicotinate + 5-Phospho-alpha-D-ribose 1-diphosphate + ATP + H2O + H+ (R01724, EC 6.3.4.21). Catalysed by nicotinate phosphoribosyltransferase: LM1816_16165.
Nicotinate <=> Nicotinamide. Nicotinamide + H2O <=> Nicotinate + Ammonia (R01268, EC 3.5.1.19). Catalysed by nicotinamidase/pyrazinamidase: LM1816_16007.
Nicotinate D-ribonucleotide <=> Nicotinate D-ribonucleoside. Nicotinate D-ribonucleotide + H2O <=> Nicotinate D-ribonucleoside + Orthophosphate (R03346, EC 3.1.3.5). Catalysed by 5'-nucleotidase: LM1816_16690.
Nicotinate D-ribonucleoside <=> Nicotinate. Nicotinate D-ribonucleoside + Orthophosphate <=> Nicotinate + alpha-D-Ribose 1-phosphate + H+ (R02295, EC 2.4.2.1). Catalysed by purine-nucleoside phosphorylase: LM1816_12012; purine-nucleoside phosphorylase: deoD.
NAD+ <=> NADP+. ATP + NAD+ <=> ADP + NADP+ (R00104, EC 2.7.1.23). Catalysed by NAD+ kinase: LM1816_12757, LM1816_13182.
NAD+ <=> Nicotinamide. NAD+ + Histone N6-acetyl-L-lysine + H2O <=> Nicotinamide + Histone-L-lysine + O-Acetyl-ADP-ribose + H+ (R10633, EC 2.3.1.286). Catalysed by NAD-dependent protein deacetylase/lipoamidase: LM1816_02782.
NAD+ <=> Nicotinamide. NAD+ + Protein N6-acetyl-L-lysine + H2O <=> Nicotinamide + Protein lysine + O-Acetyl-ADP-ribose + H+ (R10634, EC 2.3.1.286). Catalysed by NAD-dependent protein deacetylase/lipoamidase: LM1816_02782.
dGDP <=> dGTP. dGTP + Pyruvate <=> dGDP + Phosphoenolpyruvate (R01858, EC 2.7.1.40). Catalysed by pyruvate kinase: pyk.
dGDP <=> dGMP. ATP + dGMP <=> ADP + dGDP (R02090, EC 2.7.4.8). Catalysed by guanylate kinase: LM1816_11322.
dCDP <=> dCMP. ATP + dCMP <=> ADP + dCDP (R01665, EC 2.7.4.25). Catalysed by CMP/dCMP kinase: LM1816_11932.
Links Enzyme N6-(lipoyl)lysine + 4-Methyl-2-oxopentanoate and [Dihydrolipoyllysine-residue (2-methylpropanoyl)transferase] S-(3-methylbutanoyl)dihydrolipoyllysine. 4-Methyl-2-oxopentanoate + Enzyme N6-(lipoyl)lysine <=> [Dihydrolipoyllysine-residue (2-methylpropanoyl)transferase] S-(3-methylbutanoyl)dihydrolipoyllysine + CO2 (R01702, EC 1.2.4.4). Catalysed by 2-oxoisovalerate dehydrogenase E1 component subunit alpha: LM1816_15557; 2-oxoisovalerate dehydrogenase E1 component subunit beta: LM1816_15562.
L-Alanine <=> Pyruvate. L-Alanine + NAD+ + H2O <=> Pyruvate + Ammonia + NADH + H+ (R00396, EC 1.4.1.1). Catalysed by alanine dehydrogenase: ald (LM1816_12722).
L-Alanine <=> D-Alanine (R00401, EC 5.1.1.1). Catalysed by alanine racemase: LM1816_06855.
2,3-Dihydroxytoluene <=> 2-Hydroxy-6-keto-2,4-heptadienoate. 2,3-Dihydroxytoluene + Oxygen <=> 2-Hydroxy-6-keto-2,4-heptadienoate (R04089, EC 1.13.11.2). Catalysed by catechol 2,3-dioxygenase: LM1816_00110.
Formate <=> CO2. Formate + NAD+ <=> H+ + CO2 + NADH (R00519, EC 1.17.1.9). Catalysed by formate dehydrogenase major subunit: LM1816_16930.
L-Citrulline <=> L-Arginine. L-Arginine + H2O <=> L-Citrulline + Ammonia (R00552, EC 3.5.3.6). Catalysed by arginine deiminase: arcA (LM1816_03732).
4-Guanidinobutanamide <=> 4-Guanidinobutanoate. 4-Guanidinobutanamide + H2O <=> 4-Guanidinobutanoate + Ammonia (R03180, EC 3.5.1.4). Catalysed by amidase: LM1816_02012, LM1816_18530.
D-Arginine <=> 5-Guanidino-2-oxopentanoate. D-Arginine + 2-Oxo acid <=> 5-Guanidino-2-oxopentanoate + D-Amino acid (R02924, EC 2.6.1.21). Catalysed by D-alanine transaminase: dat.
Indole <=> L-Tryptophan. L-Serine + Indole <=> L-Tryptophan + H2O (R00674, EC 4.2.1.20). Catalysed by tryptophan synthase alpha chain: LM1816_09497; tryptophan synthase beta chain: trpB.
Pyridoxamine phosphate <=> Pyridoxamine. ATP + Pyridoxamine <=> ADP + Pyridoxamine phosphate (R02493, EC 2.7.1.35). Catalysed by pyridoxine kinase: pdxK.
D-Gluconic acid <=> 6-Phospho-D-gluconate. ATP + D-Gluconic acid <=> ADP + 6-Phospho-D-gluconate (R01737, EC 2.7.1.12). Catalysed by gluconokinase: LM1816_02627.
O-Phospho-L-serine <=> L-Cysteine. O-Phospho-L-serine + Hydrogen sulfide <=> L-Cysteine + Orthophosphate (R07274, EC 2.5.1.47). Catalysed by cysteine synthase: cysK.
Thiamine <=> 5-(2-Hydroxyethyl)-4-methylthiazole + 4-Amino-5-hydroxymethyl-2-methylpyrimidine. Thiamine + H2O <=> 4-Amino-5-hydroxymethyl-2-methylpyrimidine + 5-(2-Hydroxyethyl)-4-methylthiazole + H+ (R02133, EC 3.5.99.2). Catalysed by thiaminase (transcriptional activator TenA): tenA (LM1816_05383).
4-Amino-5-aminomethyl-2-methylpyrimidine <=> 4-Amino-5-hydroxymethyl-2-methylpyrimidine. 4-Amino-5-aminomethyl-2-methylpyrimidine + H2O <=> 4-Amino-5-hydroxymethyl-2-methylpyrimidine + Ammonia (R09993, EC 3.5.99.2). Catalysed by thiaminase (transcriptional activator TenA): tenA.
Thymine <=> Thymidine. Thymidine + Orthophosphate <=> Thymine + 2-Deoxy-D-ribose 1-phosphate (R01570, EC 2.4.2.2). Catalysed by pyrimidine-nucleoside phosphorylase: LM1816_12192.
Thymidine <=> dTMP. ATP + Thymidine <=> ADP + dTMP (R01567, EC 2.7.1.21). Catalysed by thymidine kinase: LM1816_15867.
Thymidine <=> dTMP. dTMP + H2O <=> Thymidine + Orthophosphate (R01569, EC 3.1.3.5). Catalysed by 5'-nucleotidase: LM1816_16690.
Biotin <=> Biotinyl-5'-AMP. ATP + Biotin <=> Diphosphate + Biotinyl-5'-AMP (R01074, EC 6.3.4.15). Catalysed by BirA family transcriptional regulator, biotin operon repressor / biotin---[acetyl-CoA-carboxylase] ligase: LM1816_11742.
Biotinyl-5'-AMP <=> Holo-[carboxylase]. Biotinyl-5'-AMP + Apo-[carboxylase] <=> AMP + Holo-[carboxylase] (R05145, EC 6.3.4.15). Catalysed by BirA family transcriptional regulator, biotin operon repressor / biotin---[acetyl-CoA-carboxylase] ligase: LM1816_11742.
Allantoate <=> (S)-Ureidoglycine. Allantoate + H2O <=> (S)-Ureidoglycine + Ammonia + CO2 (R02423, EC 3.5.3.9). Catalysed by allantoate deiminase: LM1816_10957.
HCO3- <=> CO2. HCO3- + H+ <=> CO2 + H2O (R10092, EC 4.2.1.1). Catalysed by carbonic anhydrase: LM1816_04933.
Starch <=> Dextrin. Starch <=> Dextrin + Maltose (R02112, EC 3.2.1.133). Catalysed by cyclomaltodextrinase / maltogenic alpha-amylase / neopullulanase: LM1816_07738.
Cyclomaltodextrin <=> Maltodextrin. Cyclomaltodextrin + H2O <=> Maltodextrin (R03122, EC 3.2.1.54). Catalysed by cyclomaltodextrinase / maltogenic alpha-amylase / neopullulanase: LM1816_07738.
Maltodextrin <=> Maltose. Maltodextrin + H2O <=> Maltose (R11262, EC 3.2.1.133). Catalysed by cyclomaltodextrinase / maltogenic alpha-amylase / neopullulanase: LM1816_07738.
Maltose <=> D-Glucose. Maltose + H2O <=> 2 D-Glucose (R00028, EC 3.2.1.20). Catalysed by alpha-glucosidase: LM1816_16655.
Maltose <=> D-Glucose. Maltose + Orthophosphate <=> D-Glucose + beta-D-Glucose 1-phosphate (R01555, EC 2.4.1.8). Catalysed by maltose phosphorylase: LM1816_07713.
Tetrahydrobiopterin <=> 7,8-Dihydrobiopterin. Tetrahydrobiopterin + NADP+ <=> 7,8-Dihydrobiopterin + NADPH + H+ (R11765, EC 1.5.1.3). Catalysed by dihydrofolate reductase: LM1816_11567.
Naringenin <=> Naringenin 7-O-beta-D-glucoside. Naringenin 7-O-beta-D-glucoside + H2O <=> Naringenin + beta-D-Glucose (R13081, EC 3.2.1.21). Catalysed by beta-glucosidase: LM1816_03032, LM1816_07222; beta-glucosidase: LM1816_18240.
(S)-4-Hydroxymandelonitrile <=> Dhurrin. Dhurrin + H2O <=> (S)-4-Hydroxymandelonitrile + beta-D-Glucose (R10035, EC 3.2.1.21). Catalysed by beta-glucosidase: LM1816_03032, LM1816_07222; beta-glucosidase: LM1816_18240.
Reduced FMN <=> FMN. Reduced FMN + NADP+ <=> FMN + NADPH + H+ (R05706, EC 1.5.1.38, 1.5.1.39). Catalysed by FMN reductase: ssuE; FMN reductase (NADPH): LM1816_09220, nfsA (LM1816_13017); FMN reductase [NAD(P)H]: LM1816_17325.
Molybdoenzyme molybdenum cofactor <=> Guanylyl molybdenum cofactor. Molybdoenzyme molybdenum cofactor + GTP <=> Guanylyl molybdenum cofactor + Diphosphate (R11581, EC 2.7.7.77). Catalysed by molybdenum cofactor guanylyltransferase: LM1816_12447.
Propanoate <=> Propanoyl-CoA. ATP + Propanoate + CoA <=> AMP + Diphosphate + Propanoyl-CoA (R00925, EC 6.2.1.1). Catalysed by acetyl-CoA synthetase: LM1816_16835.
Propanoate <=> Propanoyl-CoA. Acetyl-CoA + Propanoate <=> Acetate + Propanoyl-CoA (R00928, EC 2.8.3.1). Catalysed by propionate CoA-transferase: LM1816_07988.
